Cardiolipin Biosynthesis CL(8:0/8:0/16:0/16:0) (SMP0345796)

Organism: Mus musculus
Category: Metabolite Pathway / Metabolic

Description
Cardiolipin (CL) is an important component of the inner mitochondrial membrane where it constitutes about 20% of the total lipid composition. It is essential for the optimal function of numerous enzymes that are involved in mitochondrial energy metabolism (Wikipedia). Cardiolipin biosynthesis occurs mainly in the mitochondria, but there also exists an alternative synthesis route for CDP-diacylglycerol that takes place in the endoplasmic reticulum. This second route may supplement this pathway. All membrane-localized enzymes are coloured dark green in the image. First, dihydroxyacetone phosphate (or glycerone phosphate) from glycolysis is used by the cytosolic enzyme glycerol-3-phosphate dehydrogenase [NAD(+)] to synthesize sn-glycerol 3-phosphate. Second, the mitochondrial outer membrane enzyme glycerol-3-phosphate acyltransferase esterifies an acyl-group to the sn-1 position of sn-glycerol 3-phosphate to form 1-acyl-sn-glycerol 3-phosphate (lysophosphatidic acid or LPA). Third, the enzyme 1-acyl-sn-glycerol-3-phosphate acyltransferase converts LPA into phosphatidic acid (PA or 1,2-diacyl-sn-glycerol 3-phosphate) by esterifying an acyl-group to the sn-2 position of the glycerol backbone. PA is then transferred to the inner mitochondrial membrane to continue cardiolipin synthesis. Fourth, magnesium-dependent phosphatidate cytidylyltransferase catalyzes the conversion of PA into CDP-diacylglycerol. Fifth, CDP-diacylglycerol--glycerol-3-phosphate 3-phosphatidyltransferase synthesizes phosphatidylglycerophosphate (PGP). Sixth, phosphatidylglycerophosphatase and protein-tyrosine phosphatase dephosphorylates PGP to form phosphatidylglycerol (PG). Last, cardiolipin synthase catalyzes the synthesis of cardiolipin by transferring a phosphatidyl group from a second CDP-diacylglycerol to PG. It requires a divalent metal cation cofactor.

References
PMID 3027100, PMID 3755721, PMID 3015943, PMID 1721057, PMID 16682971, PMID 16141072